S. cerevisiae genome-scale model (Sophlechim/Modelagem-in-silico-de-plataformas-microbianas-em-escala-gen-mica): genome-scale metabolic model of Saccharomyces cerevisiae S288C
File iFF708_corrected_201609001170165316.xml in the GitHub repository Sophlechim/Modelagem-in-silico-de-plataformas-microbianas-em-escala-gen-mica.

The model has 1381 reactions, 901 metabolites and 619 genes. Metabolites by compartment: cytosol 518, mitochondrion 163, extracellular space 115, boundary 105.

Subsystems (reactions, genes):
- Transport, extracellular: 282, 75
- Exchange reactions: 211, 0
- Salvage pathways: 66, 18
- Transport, mitochondrial: 60, 14
- Phenylalanine, tyrosine, and tryptophan biosynthesis (aromatic amino acids): 52, 28
- Phospholipid biosynthesis: 38, 28
- Glycolysis / Gluconeogenesis: 36, 22
- Pyrimidine metabolism: 35, 24
- Purine metabolism: 34, 23
- Sterol biosynthesis: 31, 21
- Glycine, serine, and threonine metabolism: 23, 19
- Pentose phosphate pathway: 21, 16
- Glutamate metabolism (aminosugars metabolism): 21, 16
- Galactose metabolism: 20, 12
- Arginine metabolism: 20, 18
- Oxidative phosphorylation: 19, 16
- Pyruvate metabolism: 19, 17
- Sphingoglycolipid metabolism: 18, 14
- Pantothenate and CoA metabolism: 18, 9
- Folate metabolism: 18, 9
- Thiamine (vitamin B1) metabolism: 16, 5
- Citrate cycle (TCA cycle): 15, 12
- Branched chain amino acid metabolism (valine, leucine, and isoleucine): 15, 8
- Glycoprotein metabolism: 15, 15
- Cytosolic fatty acid synthesis: 14, 4
- NAD biosynthesis: 14, 8
- Quinone biosynthesis: 14, 12
- Nicotinic acid synthesis from TRP: 13, 9
- Methionine metabolism: 12, 9
- Mitochondrial type II fatty acid synthase: 11, 4
- tRNA synthesis: 11, 11
- Riboflavin metabolism: 11, 6
- Pyridoxine (vitamin B6) metabolism: 11, 3
- Cysteine metabolism: 10, 9
- Histidine biosynthesis: 10, 10
- Alanine and aspartate metabolism: 10, 10
- Anaplerotic reactions: 9, 9
- Lysine metabolism: 9, 5
- Histidine metabolism: 9, 7
- Proline biosynthesis: 9, 4
- One carbon pool by folate: 9, 5
- Porphyrin metabolism: 9, 9
- Fructose and mannose metabolism: 7, 6
- Trehalose metabolism: 7, 7
- Glutathione metabolism: 7, 7
- Starch and sucrose metabolism: 7, 7
- Glycerol metabolism (glycerolipid metabolism): 7, 6
- Fatty acid biosynthesis: 6, 5
- Fatty acid degradation: 5, 3
- Metabolism of other sugars: 4, 3
- Glycogen metabolism: 4, 4
- Asparagine metabolism: 4, 4
- Aminosugars metabolism: 4, 4
- Glyoxalate and dicarboxylate metabolism: 3, 3
- Methane metabolism: 3, 3
- Nitrogen metabolism: 3, 2
- Proteins, peptides and amino acids metabolism: 3, 3
- Arabinose metabolism: 2, 1
- Beta-alanine metabolism: 2, 1
- Cyanoamino acid metabolism: 2, 1
- Glycerol phosphate shuttle: 2, 0
- Other: 1, 0

Biomass reaction Biomass production: 1.1348 1,3-beta-D-glucan + 0.0053 1-phosphatidyl-1D-myo-inositols_C11H17O13PR2 + 0.0234 alpha,alpha-trehalose_C12H22O11 + 0.046 AMP_C10H14N5O7P + 59.276 ATP_C10H16N5O13P3 + 0.0447 CMP_C9H14N3O8P + 0.0036 dAMP_C10H14N5O6P + 0.0024 dCMP_C9H14N3O7P + 0.0024 dGMP_C10H14N5O7P + 0.0036 dTMP_C10H15N2O8P + 0.0007 ergosterol_C28H44O + 0.2904 glycine_C2H5NO2 + 0.5185 glycogen_C24H42O21 + 0.046 GMP_C10H14N5O8P + 0.4588 L-alanine_C3H7NO2 + 0.1607 L-arginine_C6H14N4O2 + 0.1017 L-asparagine_C4H8N2O3 + 0.2975 L-aspartate_C4H7NO4 + 0.0066 L-cysteine_C3H7NO2S + 0.3018 L-glutamate_C5H9NO4 + 0.1054 L-glutamine_C5H10N2O3 + 0.0663 L-histidine_C6H9N3O2 + 0.1927 L-isoleucine_C6H13NO2 + 0.2964 L-leucine_C6H13NO2 + 0.2862 L-lysine_C6H14N2O2 + 0.0507 L-methionine_C5H11NO2S + 0.1339 L-phenylalanine_C9H11NO2 + 0.1647 L-proline_C5H9NO2 + 0.1854 L-serine_C3H7NO3 + 0.1914 L-threonine_C4H9NO3 + 0.0284 L-tryptophan_C11H12N2O2 + 0.102 L-tyrosine_C9H11NO3 + 0.2646 L-valine_C5H11NO2 + 0.8079 mannan_C6H10O5 + 0.0006 phosphatidate_C5H7O8PR2 + 0.006 phosphatidylcholines_C10H19NO8PR2 + 0.0045 phosphatidylethanolamines_C7H12NO8PR2 + 0.0017 phosphatidylserine_C8H12NO10PR2 + 0.02 sulfate_H2O4S + 0.0066 triglycerides_C6H5O6R3 + 0.0599 UMP_C9H13N2O9P + 0.0015 zymosterol_C27H44O => 59.276 ADP_C10H15N5O10P2 + biomass + 59.305 phosphate_H3O4P